Path2Models BMID000000142460: Ether lipid metabolism
Organism: Mycobacterium canettii CIPT 140060008
3 reactions and 6 genes.
The model assigns no subsystems; reactions are grouped by the KEGG pathway of their KEGG reaction, so a group may be only a fragment of its pathway. Arrows are two-way because the pipeline did not curate directions.

1. 1-Acyl-glycerone-3-phosphate:long-chain-alcohol O-3-phospho-2-oxopropanyltransferase, EC 2.5.1.26
   1-acylglycerone 3-phosphate + fatty alcohol <-> Long-chain acid anion + O-alkylglycerone phosphate  (intracellular)
   Genes: BN44_50194 or BN44_60626

2. Plasmenylethanolamine ethanolamine phosphohydrolase, EC 3.1.4.3
   H(+) + phosphoethanolamine + 1-O-(alk-1-enyl)-2-O-acylglycerol <-> 1-(alk-1-enyl)-2-acyl-sn-glycero-3-phosphoethanolamine + H2O  (intracellular)
   Genes: BN44_40004 or BN44_50315 or BN44_50316 or BN44_50317

3. R07384, EC 2.7.8.1
   H(+) + 1-(alk-1-enyl)-2-acyl-sn-glycero-3-phosphoethanolamine + CMP <-> 1-O-(alk-1-enyl)-2-O-acylglycerol + CDP-ethanolamine(1-)  (intracellular)
   Genes: BN44_40004 or BN44_50315 or BN44_50316 or BN44_50317